A KEGG organism pathway
Organism: Stenotrophomonas sp. 169 (Prokaryotes > Bacteria > other Gammaproteobacteria > Stenotrophomonas)
Genes are placed on KEGG's reference pathway by orthology. The organism may not use every step.
Only part of this genome's gene assignments is listed here.

[Genes]
flgA (ICJ04_09785): flagellar basal body P-ring formation protein FlgA [K02386]
flgB (ICJ04_09795): flagellar basal-body rod protein FlgB [K02387]
flgC (ICJ04_09800): flagellar basal-body rod protein FlgC [K02388]
flgD (ICJ04_09805): flagellar basal-body rod modification protein FlgD [K02389]
flgE (ICJ04_09810): flagellar hook protein FlgE [K02390]
flgG (ICJ04_09820): flagellar basal-body rod protein FlgG [K02392]
flgH (ICJ04_09825): flagellar L-ring protein FlgH [K02393]
flgJ (ICJ04_09835): peptidoglycan hydrolase FlgJ [K02395]
flgK (ICJ04_09840): flagellar hook-associated protein 1 [K02396]
flgL (ICJ04_09845): flagellar hook-associated protein 3 FlgL [K02397]
flgM (ICJ04_09780): negative regulator of flagellin synthesis FlgM [K02398]
flhA (ICJ04_09985): flagellar biosynthesis protein FlhA [K02400]
flhB (ICJ04_09980): flagellar biosynthesis protein FlhB [K02401]
ICJ04_09850: flagellin [K02406]
ICJ04_09855: flagellin [K02406]
fliD (ICJ04_09860): flagellar hook-associated protein 2 [K02407]
fliE (ICJ04_09905): flagellar hook-basal body complex protein FliE [K02408]
fliF (ICJ04_09910): flagellar M-ring protein FliF [K02409]
fliG (ICJ04_09915): flagellar motor switch protein FliG [K02410]
ICJ04_09925: FliI\/YscN family ATPase [K02412; EC 7.4.2.8]
fliJ (ICJ04_09930): flagellar protein FliJ [K02413]
fliM (ICJ04_09945): flagellar motor switch protein FliM [K02416]
fliN (ICJ04_09950): flagellar motor switch protein FliN [K02417]
fliO (ICJ04_09955): flagellar protein FliO/FliZ [K02418]
fliP (ICJ04_09960): flagellar biosynthesis protein FliP [K02419]
fliR (ICJ04_09970): flagellar biosynthesis protein FliR [K02421]
fliS (ICJ04_09865): flagellar secretion chaperone FliS [K02422]
motB (ICJ04_02215): chemotaxis protein MotB [K02557]
motD (ICJ04_10025): chemotaxis protein MotB [K02557]
rpoD (ICJ04_15770): RNA polymerase primary sigma factor [K03086]
ICJ04_04660: RNA polymerase factor sigma-54 [K03092]

This pathway is Flagellar assembly - Stenotrophomonas sp. 169.
KEGG pathway steq02040
Class: Cellular Processes > Cell motility
